One subsystem of Burkholderia_SEED_model (YongNie-PKU/GSMM-models), a genome-scale metabolic model of an organism or community that the file does not name: 6 reactions and 3 genes.
The model file names no subsystems; reactions are grouped by the subsystem or pathway that their identifiers have in BiGG, VMH, KEGG or MetaCyc, so a group may be only a fragment of its pathway.

- H2O + NAD + Sinapaldehyde <-> NADH + 2 H+ + Sinapate in the cytosol_0. sinapoyl aldehyde:NAD oxidoreductase (EC 1.2.1.68), encoded by ABE32496.1.
- H2O + NADP + Sinapaldehyde <-> NADPH + 2 H+ + Sinapate in the cytosol_0. sinapoyl aldehyde:NADP oxidoreductase (EC 1.2.1.68), encoded by ABE32496.1.
- H2O + beta-D-Glucosyl-2-coumarinate <-> D-Glucose + 2-Coumarinate in the cytosol_0. beta-D-Glucosyl-2-coumarinate glucohydrolase (EC 3.2.1.21), encoded by ABE30443.1.
- H2O + NAD + Ferulaldehyde <-> NADH + 2 H+ + Ferulate in the cytosol_0. Coniferyl aldehyde:NAD oxidoreductase (EC 1.2.1.68), encoded by ABE32496.1.
- H2O + NADP + Ferulaldehyde <-> NADPH + 2 H+ + Ferulate in the cytosol_0. Coniferyl aldehyde:NADP oxidoreductase (EC 1.2.1.68), encoded by ABE32496.1.
- Quinate + Caffeoyl-CoA <-> CoA + Chlorogenate in the cytosol_0. Caffeoyl CoA quinate O 3 4 dihydroxycinnamoyltransferase (EC 2.3.1.133, 2.3.1.99, 3.1.2.-), encoded by ABE30933.1.

Subsystem: Phenylpropanoid biosynthesis